Cardiolipin Biosynthesis CL(i-13:0/i-19:0/i-21:0/a-25:0)[rac] (SMP0474621)

Organism: Homo sapiens
Category: Metabolite Pathway / Metabolic

Description
Cardiolipin (CL) is an important component of the inner mitochondrial membrane where it constitutes about 20% of the total lipid composition. It is essential for the optimal function of numerous enzymes that are involved in mitochondrial energy metabolism (Wikipedia). Cardiolipin biosynthesis occurs mainly in the mitochondria, but there also exists an alternative synthesis route for CDP-diacylglycerol that takes place in the endoplasmic reticulum. This second route may supplement this pathway. All membrane-localized enzymes are coloured dark green in the image. First, dihydroxyacetone phosphate (or glycerone phosphate) from glycolysis is used by the cytosolic enzyme glycerol-3-phosphate dehydrogenase [NAD(+)] to synthesize sn-glycerol 3-phosphate. Second, the mitochondrial outer membrane enzyme glycerol-3-phosphate acyltransferase esterifies an acyl-group to the sn-1 position of sn-glycerol 3-phosphate to form 1-acyl-sn-glycerol 3-phosphate (lysophosphatidic acid or LPA). Third, the enzyme 1-acyl-sn-glycerol-3-phosphate acyltransferase converts LPA into phosphatidic acid (PA or 1,2-diacyl-sn-glycerol 3-phosphate) by esterifying an acyl-group to the sn-2 position of the glycerol backbone. PA is then transferred to the inner mitochondrial membrane to continue cardiolipin synthesis. Fourth, magnesium-dependent phosphatidate cytidylyltransferase catalyzes the conversion of PA into CDP-diacylglycerol. Fifth, CDP-diacylglycerol--glycerol-3-phosphate 3-phosphatidyltransferase synthesizes phosphatidylglycerophosphate (PGP). Sixth, phosphatidylglycerophosphatase and protein-tyrosine phosphatase dephosphorylates PGP to form phosphatidylglycerol (PG). Last, cardiolipin synthase catalyzes the synthesis of cardiolipin by transferring a phosphatidyl group from a second CDP-diacylglycerol to PG. It requires a divalent metal cation cofactor.

References
PMID 16678169, PMID 21173190, PMID 22409430, PMID 24549054, PMID 7772607, PMID 14702039, PMID 17974005